IGROV1_Zielinski_2017_core (PhysiCelldFBA/dfba_sbml_models): genome-scale metabolic model of Homo sapiens
File IGROV1_Zielinski_2017_core.sbml in the GitHub repository PhysiCelldFBA/dfba_sbml_models.

The model has 382 reactions, 360 metabolites and 414 genes. Metabolites by compartment: cytosol 186, mitochondrion 89, extracellular space 34, endoplasmic reticulum 29, peroxisome 21, t 1.
The model file names no subsystems; reactions are grouped by the subsystem or pathway that their identifiers have in BiGG, VMH, KEGG or MetaCyc, so a group may be only a fragment of its pathway.

Subsystems (reactions, genes):
- Transport, extracellular: 38, 52
- Exchange and demand reactions: 35, 0
- Transport, Mitochondrial: 27, 22
- Valine, leucine, and isoleucine metabolism: 21, 22
- Reactions with no subsystem: 21, 15
- Nucleotide Salvage Pathway: 17, 14
- Cholesterol metabolism: 15, 14
- Purine and Pyrimidine Biosynthesis: 14, 12
- Tryptophan metabolism: 12, 13
- Transport, Peroxisomal: 12, 0
- Glycerophospholipid metabolism: 12, 15
- Glycolysis / Gluconeogenesis: 12, 41
- Transport, Endoplasmic Reticular: 11, 0
- Citric Acid Cycle: 10, 18
- Urea cycle/amino group metabolism: 8, 6
- Pentose phosphate pathway: 8, 9
- Transport: 7, 16
- Lysine metabolism: 6, 7
- Steroid biosynthesis: 6, 7
- Sphingolipid metabolism: 5, 5
- Alanine and Aspartate Metabolism: 5, 6
- R Group Synthesis: 5, 0
- Folate Metabolism: 5, 6
- Oxidative Phosphorylation: 5, 56
- Tyrosine metabolism: 4, 4
- Triacylglycerol Synthesis: 4, 11
- Arginine and proline metabolism: 4, 4
- Glutamate metabolism: 4, 6
- Fatty acid elongation: 4, 2
- Glycine, serine and threonine metabolism: 4, 5
- Glycine and Serine Metabolism: 4, 5
- Starch and sucrose metabolism: 3, 5
- Tetrahydrobiopterin: 2, 2
- Fatty acid oxidation: 2, 3
- Anaplerotic Reactions: 2, 2
- Pyruvate metabolism: 2, 3
- Nucleotides: 2, 2
- Transport, mitochondria: 2, 0
- Exchange/demand reaction: 1, 0
- Propanoate metabolism: 1, 1
- Membrane Lipid Metabolism: 1, 2
- IMP Biosynthesis: 1, 1
- Fatty Acid Metabolism: 1, 1
- Cofactor and Prosthetic Group Biosynthesis: 1, 1
- Pyrimidine Biosynthesis: 1, 1
- Fatty acid synthesis: 1, 4
- Fatty acid activation: 1, 1
- Methane metabolism: 1, 1
- Proline Metabolism: 1, 0
- Galactose metabolism: 1, 1
- Nitrogen metabolism: 1, 9
- Cell Envelope Biosynthesis: 1, 2
- Inositol phosphate metabolism: 1, 1
- Alternate Carbon Metabolism: 1, 2
- Tyr, Phe, Trp Biosynthesis: 1, 1
- Transport, Glycosomal: 1, 0
- Purine synthesis: 1, 1
- Histidine metabolism: 1, 3
- Tyrosine, Tryptophan, and Phenylalanine Metabolism: 1, 1
- Biomass and maintenance functions: 1, 0

Biomass reaction biomass_reaction: 0.587929 L-Alanine [cytosol] + 0.38028 L-Arginine [cytosol] + 0.323313 L-Asparagine [cytosol] + 0.261396 L-Aspartate [cytosol] + 35 ATP [cytosol] + 0.000614778 cardiolipin (homo sapiens) [cytosol] + 0.0329278 CTP [cytosol] + 0.0010165 diacylglycerol (homo sapiens) [cytosol] + 0.0291149 dATP [cytosol] + 0.0195392 dCTP [cytosol] + 0.0194962 dGTP [cytosol] + 0.0290926 dTTP [cytosol] + 0.319051 L-Glutamine [cytosol] + 0.387401 L-Glutamate [cytosol] + 0.504294 Glycine [cytosol] + 0.0339559 glycogen, structure 2 (glycogenin-1,6-{7[1,4-Glc], 4[1,4-Glc]}) [cytosol] + 0.0551176 GTP [cytosol] + 35 H2O [cytosol] + 0.00816736 Hexadecanoate (n-C16:0) [cytosol] + 0.0032651 Hexadecenoate (n-C16:1) [cytosol] + 0.319813 L-Isoleucine [cytosol] + 0.548692 L-Leucine [cytosol] + 0.00243284 lysophosphatidylcholine (homo sapiens) [cytosol] + 0.552717 L-Lysine [cytosol] + 0.0014338 monoacylglycerol 2 (homo sapiens) [cytosol] + 0.00488557 octadecanoate (n-C18:0) [cytosol] + 0.0276592 octadecenoate (n-C18:1) [cytosol] + 0.010483 phosphatidic acid (homo sapiens) [cytosol] + 0.00493977 phosphatidylinositol (homo sapiens) [cytosol] + 0.0225312 Phosphatidylcholine (homo sapiens) [cytosol] + 0.0179348 phosphatidylethanolamine (homo sapiens) [cytosol] + 0.170743 L-Phenylalanine [cytosol] + 0.00670512 phosphatidylserine (homo sapiens) [cytosol] + 0.385852 L-Serine [cytosol] + 0.0100603 sphingomyelin (homo sapiens) [cytosol] + 0.378004 L-Threonine [cytosol] + 0.0398475 L-Tryptophan [cytosol] + 0.150141 L-Tyrosine [cytosol] + 0.062362 UTP [cytosol] + 0.385554 L-Valine [cytosol] + 0.23785 L-Proline [mitochondrion] + 0.0287422 Cholesterol [endoplasmic reticulum] + 0.0245386 cholesterol ester [endoplasmic reticulum] => 35 ADP [cytosol] + 35 H+ [cytosol] + 35 Phosphate [cytosol]